Amino acids and related molecules in an organism or community that the file does not name
Subsystem of SRR9222232.asm1 (Gibbons-Lab/2021_microbiome_course_data), a genome-scale metabolic model of an organism or community that the file does not name. It holds 11 reactions and 7 genes.
The model file names no subsystems; reactions are grouped by the subsystem or pathway that their identifiers have in BiGG, VMH, KEGG or MetaCyc, so a group may be only a fragment of its pathway.

- Acetyl-CoA + H2O + 2,3,4,5-Tetrahydrodipicolinate <=> N Acetyl L 2 amino 6 oxopimelate + CoA in the cytosol. Tetrahydrodipicolinate acetyltransferase (EC 2.3.1.-, 2.3.1.89), encoded by k79_70_100.
- N Acetyl L 2 amino 6 oxopimelate + L-Glutamate => N6 Acetyl LL 2 6 diaminopimelate + 2-Oxoglutarate in the cytosol. Acetyl L L diaminopimelate aminotransferase, encoded by k79_95_50.
- N6 Acetyl LL 2 6 diaminopimelate + H2O <=> LL-2,6-Diaminoheptanedioate + Acetate in the cytosol. N6 acetyl LL 2 6 diaminoheptanedioate amidohydrolase, encoded by k79_65_62.
- 3-Hydroxy-2-methylpropanoate + NAD+ => 2-Methyl-3-oxopropanoate + H+ + NADH in the cytosol. 3 hydroxyisobutyrate dehydrogenase, encoded by k79_93_69.
- L-Glutamine + 5-[(5-phospho-1-deoxyribulos-1-ylamino)methylideneamino]-1-(5-phosphoribosyl)imidazole-4-carboxamide => 5-Amino-1-(5-Phospho-D-ribosyl)imidazole-4-carboxamide + D-erythro-1-(Imidazol-4-yl)glycerol 3-phosphate + L-Glutamate + H+ in the cytosol. Imidazole glycerol 3 phosphate synthase (EC 2.4.2.-, 4.1.3.-), no gene assigned.
- 4-Imidazolone-5-propanoate + H2O => N-Formimidoyl-L-glutamate in the cytosol. Imidazolonepropionase (EC 3.5.2.7), encoded by k79_140_27.
- L-Cysteate + H+ => CO2 + Taurine in the cytosol. Sulfinoalanine decarboxylase (EC 4.1.1.15, 4.1.1.29), no gene assigned.
- L methionine R oxide + Reduced thioredoxin => H2O + L-Methionine + Oxidized thioredoxin in the cytosol. L methionine R oxide reductase  trdrd, encoded by k79_124_77.
- Hydrogen peroxide + L-Methionine => H2O + L methionine R oxide in the cytosol. L methionine R oxide  H2O2, encoded by k79_124_77.
- Hydrogen peroxide + L-Methionine => H2O + L Methionine S oxide in the cytosol. L methionine S oxide reductase  H2O2, encoded by k79_86_65.
- L Methionine S oxide + Reduced thioredoxin => H2O + L-Methionine + Oxidized thioredoxin in the cytosol. L methionine S oxide reductase  trdrd (EC 1.8.4.13, 1.8.4.14), encoded by k79_124_77 or k79_86_65.